Nicotinate and nicotinamide metabolism in Bacteroides pectinophilus CAG:437
Subsystem of 1263051.0 (lanl/friendlyNets), a genome-scale metabolic model of Bacteroides pectinophilus CAG:437. It holds 12 reactions and 9 genes.
The model file names no subsystems; reactions are grouped by the subsystem or pathway that their identifiers have in BiGG, VMH, KEGG or MetaCyc, so a group may be only a fragment of its pathway.

1. N-Ribosylnicotinamide:orthophosphate ribosyltransferase, EC 2.4.2.1
   N-Ribosylnicotinamide + Phosphate <-> H+ + Nicotinamide + Ribose 1-phosphate  (cytosol)
   Genes: CDD55816.1

2. Nicotinamide amidohydrolase, EC 3.5.1.19, 3.5.1.4
   Nicotinamide + H2O -> Niacin + NH3  (cytosol)
   Genes: CDD55531.1

3. nicotinic acid mononucleotide pyrophosphorylase, EC 2.4.2.11, 6.3.4.21
   H2O + ATP + PRPP + Niacin -> ADP + Phosphate + PPi + H+ + Nicotinate ribonucleotide  (cytosol)
   Genes: CDD58196.1

4. Nicotinate D-ribonucleotide phosphohydrolase, EC 3.1.3.5
   Nicotinate ribonucleotide + H2O -> Nicotinate D-ribonucleoside + Phosphate  (cytosol)
   Genes: CDD56367.1

5. Nicotinate D-ribonucleoside:orthophosphate ribosyltransferase, EC 2.4.2.1
   Phosphate + Nicotinate D-ribonucleoside <-> H+ + Niacin + Ribose 1-phosphate  (cytosol)
   Genes: CDD55816.1

6. Nicotinate D-ribonucleotide:diphosphate phosphoribosyltransferase, EC 2.4.2.11
   PPi + Nicotinate ribonucleotide <-> PRPP + Niacin  (cytosol)
   Genes: CDD58196.1

7. Nicotinamide-D-ribonucleotide amidohydrolase, EC 3.5.1.42
   Nicotinamide ribonucleotide + H2O <-> NH3 + Nicotinate ribonucleotide  (cytosol)
   Genes: CDD56838.1

8. ATP:nicotinamide-nucleotide adenylyltransferase, EC 2.7.7.1, 2.7.7.18
   ATP + Nicotinate ribonucleotide <-> Deamido-NAD + PPi  (cytosol)
   Genes: CDD55723.1

9. deamido-NAD+:ammonia ligase (AMP-forming), EC 6.3.1.5, 6.3.5.1
   ATP + NH3 + Deamido-NAD -> NAD + PPi + AMP + 2 H+  (cytosol)
   Genes: CDD56606.1

10. NAD+ phosphohydrolase, EC 3.6.1.22, 3.6.1.9
   H2O + NAD -> AMP + 2 H+ + Nicotinamide ribonucleotide  (cytosol)
   Genes: CDD58472.1

11. ATP:nicotinamide-nucleotide adenylyltransferase, EC 2.7.7.1, 2.7.7.18
   ATP + Nicotinamide ribonucleotide -> NAD + PPi  (cytosol)
   Genes: CDD55723.1

12. ATP:NAD+ 2'-phosphotransferase, EC 2.7.1.23
   ATP + NAD -> NADP + ADP + H+  (cytosol)
   Genes: CDD55789.1

Genes: CDD56367.1, CDD56838.1, CDD55531.1, CDD55723.1, CDD55816.1, CDD58196.1, CDD58472.1, CDD55789.1, CDD56606.1